Folate Metabolism in Dolosigranulum pigrum ATCC 51524
Subsystem of EMBL GEMs Dolosigranulum pigrum ATCC 51524, a genome-scale metabolic model of Dolosigranulum pigrum ATCC 51524. It holds 12 reactions and 10 genes.
The model file names no subsystems; reactions are grouped by the subsystem or pathway that their identifiers have in BiGG, VMH, KEGG or MetaCyc, so a group may be only a fragment of its pathway.

reaction | equation | compartment | EC | gene rule | PMID
Dihydrofolate reductase | 7,8-Dihydrofolate + NADP+ <=> NADPH + Folate | cytosol | - | WP_004636328.1 | -
Formate-tetrahydrofolate ligase | ATP + Formate + 5,6,7,8-Tetrahydrofolate => 10-Formyltetrahydrofolate + ADP + Phosphate | cytosol | 6.3.4.3 | WP_004635265.1 or WP_004635266.1 | -
Methenyltetrahydrofolate cyclohydrolase | H2O + 5,10-Methenyltetrahydrofolate <=> 10-Formyltetrahydrofolate + H+ | cytosol | 3.5.4.9 | WP_004635260.1 or WP_004635265.1 or WP_004635266.1 | -
Glycolaldehyde dehydrogenase | Glycolaldehyde + H2O + NAD+ => Glycolate + 2 H+ + NADH | cytosol | 1.2.1.21 | WP_004637028.1 | -
2-amino-4-hydroxy-6-hydroxymethyldihydropteridine diphosphokinase | ATP + 2 Amino 4 hydroxy 6 hydroxymethyl 7 8 dihydropteridine => AMP + H+ + 2 Amino 4 hydroxy 6 hydroxymethyl 7 8 dihydropteridine diphosphate | cytosol | - | WP_004635110.1 | -
Dihydropteroate synthase | 4-Aminobenzoate + 2 Amino 4 hydroxy 6 hydroxymethyl 7 8 dihydropteridine diphosphate => Dihydropteroate + Diphosphate | cytosol | 2.5.1.15 | WP_004635897.1 | -
Methylenetetrahydrofolate dehydrogenase (NADP) | 5,10-Methylenetetrahydrofolate + NADP+ <=> 5,10-Methenyltetrahydrofolate + NADPH | cytosol | 1.5.1.5 | WP_004635265.1 | -
Tetrahydrofolate aminomethyltransferase | H2O + 5,10-Methenyltetrahydrofolate => 5-Formyltetrahydrofolate + H+ | cytosol | 2.1.2.10 | WP_050815192.1 | -
Aminomethyltransferase | 5-Formyltetrahydrofolate + H+ => H2O + 5,10-Methenyltetrahydrofolate | cytosol | 2.1.2.10 | WP_004635262.1 | -
Methylenetetrahydrofolate dehydrogenase  NAD | 5,10-Methylenetetrahydrofolate + NAD+ => 5,10-Methenyltetrahydrofolate + NADH | cytosol | 1.5.1.15 | WP_004635265.1 | -
5,10-methylenetetrahydrofolate reductase (NADH) | 2 H+ + 5,10-Methylenetetrahydrofolate + NADH => 5-Methyltetrahydrofolate + NAD+ | cytosol | 1.5.1.20 | WP_004634637.1 | -
5,10-methylenetetrahydrofolate reductase (NADH) | H+ + 5,10-Methylenetetrahydrofolate + NADH => 5-Methyltetrahydrofolate + NAD+ | cytosol | 1.5.1.20 | WP_004634637.1 | -

Genes: WP_004636328.1, WP_004635897.1, WP_004635262.1, WP_004635265.1, WP_004635266.1, WP_004637028.1, WP_004635110.1, WP_004635260.1, WP_004634637.1, WP_050815192.1